D-Glutamine and D-glutamate metabolism in Borrelia burgdorferi (strain JD1)
Subsystem of Path2Models BMID000000142813, a genome-scale metabolic model of Borrelia burgdorferi (strain JD1). It holds 3 reactions and 3 genes.
The model assigns no subsystems; reactions are grouped by the KEGG pathway of their KEGG reaction, so a group may be only a fragment of its pathway. Arrows are two-way because the pipeline did not curate directions.

reaction | equation | compartment | EC | gene rule | PMID
UDP-N-acetylmuramoyl-L-alanine:D-glutamate ligase(ADP-forming) | H(+) + ADP + phosphate + UDP-N-acetylmuramoyl-L-alanyl-D-glutamate(4-) <-> UDP-N-acetylmuramoyl-L-alaninate(3-) + ATP + D-glutamate | intracellular | 6.3.2.9 | BbuJD1_0585 | -
glutamate racemase | L-glutamate <-> D-glutamate | intracellular | 5.1.1.3 | BbuJD1_0100 | -
UDP-N-acetylmuramate:L-alanine ligase (ADP-forming) | H(+) + UDP-N-acetylmuramoyl-L-alaninate(3-) + ADP + phosphate <-> ATP + L-alanine zwitterion + UDP-N-acetyl-alpha-D-muramate | intracellular | 6.3.2.8 | BbuJD1_0817 | -

Genes: BbuJD1_0817, BbuJD1_0585, BbuJD1_0100